Phenylpropanoid biosynthesis in an organism or community that the file does not name
Subsystem of Model Exported from COBRA Toolbox (emilpaulitz/PCM), a genome-scale metabolic model of an organism or community that the file does not name. It holds 3 reactions and 9 genes.

1. R08987, EC 2.1.1.-
   S-Adenosylmethionine + N1,N5,N10-Tri(hydroxyferuloyl) spermidine -> Adenosylhomocysteine + H+, proton + N1,N5-Di(hydroxyferuloyl)-N10-sinapoyl spermidine  (chloroplast)
   Genes: lcl_JACBKZ010000001.1_prot_KAF5962174.1_3258
   Note: Imported from aragem model, gpr from Uniprot

2. sinapoylcholine sinapohydrolase (R02381), EC 3.1.1.49
   H2O, water + Sinapine -> Choline + Sinapate  (chloroplast)
   Genes: Potri.004G054300 or Potri.011G064100 or Potri.T102501 or Potri.005G053100 or Potri.004G054400 or Potri.T143700 or Potri.T143600 or Potri.015G089700
   Note: Evidence and GPR from Uniprot or BRENDA

3. coniferin beta-D-glucosidase (R02595), EC 3.2.1.126
   H2O, water + Coniferin -> Glucose + Coniferyl alcohol  (chloroplast)
   Note: Evidence and GPR from Uniprot or BRENDA

Genes: lcl_JACBKZ010000001.1_prot_KAF5962174.1_3258, Potri.004G054300, Potri.011G064100, Potri.T102501, Potri.005G053100, Potri.004G054400, Potri.T143700, Potri.T143600, Potri.015G089700